A KEGG organism pathway
Organism: Rhizobium lusitanum (Prokaryotes > Bacteria > Alphaproteobacteria > Rhizobium)
The steps and any description are KEGG's general ones. This genome's genes are matched to them by orthology.

[Reaction sequence 1]
1. D-Fructose 6-phosphate => D-Glucosamine 6-phosphate. L-Glutamine + D-Fructose 6-phosphate <=> L-Glutamate + D-Glucosamine 6-phosphate (R00768, EC 2.6.1.16). Catalysed by glutamine---fructose-6-phosphate transaminase (isomerizing): glmS (HB780_15615), HB780_24985.
2. D-Glucosamine 6-phosphate => alpha-D-Glucosamine 1-phosphate. alpha-D-Glucosamine 1-phosphate <=> D-Glucosamine 6-phosphate (R02060, EC 5.4.2.10). Catalysed by phosphoglucosamine mutase: HB780_21075.
3. alpha-D-Glucosamine 1-phosphate => N-Acetyl-alpha-D-glucosamine 1-phosphate. Acetyl-CoA + alpha-D-Glucosamine 1-phosphate <=> CoA + N-Acetyl-alpha-D-glucosamine 1-phosphate (R05332, EC 2.3.1.157). Catalysed by bifunctional UDP-N-acetylglucosamine pyrophosphorylase / glucosamine-1-phosphate N-acetyltransferase: glmU (HB780_15610).
4. N-Acetyl-alpha-D-glucosamine 1-phosphate => UDP-N-acetyl-alpha-D-glucosamine. UTP + N-Acetyl-alpha-D-glucosamine 1-phosphate <=> Diphosphate + UDP-N-acetyl-alpha-D-glucosamine (R00416, EC 2.7.7.23). Catalysed by bifunctional UDP-N-acetylglucosamine pyrophosphorylase / glucosamine-1-phosphate N-acetyltransferase: glmU.
5. UDP-N-acetyl-alpha-D-glucosamine => UDP-N-acetyl-3-(1-carboxyvinyl)-D-glucosamine. Phosphoenolpyruvate + UDP-N-acetyl-alpha-D-glucosamine <=> UDP-N-acetyl-3-(1-carboxyvinyl)-D-glucosamine + Orthophosphate (R00660, EC 2.5.1.7). Catalysed by UDP-N-acetylglucosamine 1-carboxyvinyltransferase: murA (HB780_07840), murA (HB780_22655).
6. UDP-N-acetyl-3-(1-carboxyvinyl)-D-glucosamine => UDP-N-acetylmuramate. UDP-N-acetylmuramate + NAD+ <=> UDP-N-acetyl-3-(1-carboxyvinyl)-D-glucosamine + NADH + H+ (R03191, EC 1.3.1.98). Catalysed by UDP-N-acetylmuramate dehydrogenase: murB (HB780_18015). Alternatively: UDP-N-acetylmuramate + NADP+ <=> UDP-N-acetyl-3-(1-carboxyvinyl)-D-glucosamine + NADPH + H+ (R03192, EC 1.3.1.98). Catalysed by UDP-N-acetylmuramate dehydrogenase: murB.

[Reaction sequence 2]
1. alpha-D-Glucose => alpha-D-Glucose 6-phosphate. ATP + alpha-D-Glucose <=> ADP + alpha-D-Glucose 6-phosphate (R01786, EC 2.7.1.2). Catalysed by glucokinase: HB780_26860; glucokinase: HB780_04810. Alternatively: Polyphosphate + alpha-D-Glucose <=> Polyphosphate + alpha-D-Glucose 6-phosphate (R02189, EC 2.7.1.63). Catalysed by polyphosphate glucokinase: HB780_12990.
2. alpha-D-Glucose 6-phosphate => D-Glucose 1-phosphate. D-Glucose 1-phosphate <=> alpha-D-Glucose 6-phosphate (R00959, EC 5.4.2.2). Catalysed by phosphoglucomutase: HB780_21905.
3. D-Glucose 1-phosphate => UDP-glucose. UTP + D-Glucose 1-phosphate <=> Diphosphate + UDP-glucose (R00289, EC 2.7.7.9). Catalysed by UTP--glucose-1-phosphate uridylyltransferase: HB780_05060, galU (HB780_21660).

[Reaction sequence 3]
1. D-Glucose 1-phosphate => dTDP-glucose. dTTP + D-Glucose 1-phosphate <=> Diphosphate + dTDP-glucose (R02328, EC 2.7.7.24). Catalysed by glucose-1-phosphate thymidylyltransferase: rfbA (HB780_25430).
2. dTDP-glucose => dTDP-4-oxo-6-deoxy-D-glucose. dTDP-glucose <=> dTDP-4-oxo-6-deoxy-D-glucose + H2O (R06513, EC 4.2.1.46). Catalysed by dTDP-glucose 4,6-dehydratase: rfbB (HB780_25440).
3. dTDP-4-oxo-6-deoxy-D-glucose <=> dTDP-4-dehydro-beta-L-rhamnose (R06514, EC 5.1.3.13). Catalysed by dTDP-4-dehydrorhamnose 3,5-epimerase: rfbC (HB780_25425).
4. dTDP-4-dehydro-beta-L-rhamnose => dTDP-L-rhamnose. dTDP-L-rhamnose + NADP+ <=> dTDP-4-dehydro-beta-L-rhamnose + NADPH + H+ (R02777, EC 1.1.1.133). Catalysed by dTDP-4-dehydrorhamnose reductase: rfbD (HB780_25435).

[Reaction sequence 4]
1. UDP-N-acetyl-alpha-D-glucosamine => UDP-2-acetamido-4-dehydro-2,6-dideoxyglucose. UDP-N-acetyl-alpha-D-glucosamine <=> UDP-2-acetamido-4-dehydro-2,6-dideoxyglucose + H2O (R10266, EC 4.2.1.135). Catalysed by UDP-N-acetylglucosamine 4,6-dehydratase: HB780_27210.
2. UDP-2-acetamido-4-dehydro-2,6-dideoxyglucose => UDP-2-acetamido-2,6-dideoxy-alpha-D-glucose. UDP-2-acetamido-4-dehydro-2,6-dideoxyglucose + NADPH + H+ <=> UDP-2-acetamido-2,6-dideoxy-alpha-D-glucose + NADP+ (R12556, EC 1.1.1.426). Catalysed by UDP-N-acetyl-alpha-D-quinovosamine dehydrogenase: HB780_25355. Alternatively: UDP-2-acetamido-4-dehydro-2,6-dideoxyglucose + NADH + H+ <=> UDP-2-acetamido-2,6-dideoxy-alpha-D-glucose + NAD+ (R12760, EC 1.1.1.426). Catalysed by UDP-N-acetyl-alpha-D-quinovosamine dehydrogenase: HB780_25355.

[Reaction sequence 5]
1. D-Fructose 6-phosphate <=> D-Mannose 6-phosphate. D-Mannose 6-phosphate <=> D-Fructose 6-phosphate (R00772, EC 5.3.1.8). Catalysed by mannose-6-phosphate isomerase: HB780_25420.
2. D-Mannose 6-phosphate <=> D-Mannose 1-phosphate (R01818, EC 5.4.2.8). Catalysed by phosphomannomutase: HB780_27295.
3. D-Mannose 1-phosphate => GDP-mannose. GTP + D-Mannose 1-phosphate <=> Diphosphate + GDP-mannose (R00885, EC 2.7.7.13). Catalysed by mannose-1-phosphate guanylyltransferase: HB780_21860.

[Reaction sequence 6]
1. GDP-mannose => GDP-4-dehydro-6-deoxy-D-mannose. GDP-mannose <=> GDP-4-dehydro-6-deoxy-D-mannose + H2O (R00888, EC 4.2.1.47). Catalysed by GDPmannose 4,6-dehydratase: gmd (HB780_25410).
2. GDP-4-dehydro-6-deoxy-D-mannose => GDP-6-deoxy-D-mannose. GDP-6-deoxy-D-mannose + NAD+ <=> GDP-4-dehydro-6-deoxy-D-mannose + NADH + H+ (R03397, EC 1.1.1.281). Catalysed by GDP-4-dehydro-6-deoxy-D-mannose reductase: HB780_25405. Alternatively: GDP-6-deoxy-D-mannose + NADP+ <=> GDP-4-dehydro-6-deoxy-D-mannose + NADPH + H+ (R03399, EC 1.1.1.281). Catalysed by GDP-4-dehydro-6-deoxy-D-mannose reductase: HB780_25405.

[Reaction sequence 7]
1. UDP-glucose => UDP-glucuronate. UDP-glucose + H2O + 2 NAD+ <=> UDP-glucuronate + 2 NADH + 2 H+ (R00286, EC 1.1.1.22). Catalysed by UDPglucose 6-dehydrogenase: HB780_20415.
2. UDP-glucuronate <=> UDP-D-galacturonate (R01385, EC 5.1.3.6). Catalysed by UDP-glucuronate 4-epimerase: HB780_20420.

[Reaction sequence 8]
1. UDP-glucose <=> UDP-alpha-D-galactose (R00291, EC 5.1.3.2). Catalysed by UDP-glucose 4-epimerase: HB780_09605, galE (HB780_25330), galE (HB780_28785).
2. UDP-alpha-D-galactose <=> UDP-alpha-D-galactofuranose (R00505, EC 5.4.99.9). Catalysed by UDP-galactopyranose mutase: HB780_13105.

[Reaction sequence 9 (genes listed for only part of it)]
1. D-Ribulose 5-phosphate => D-Arabinose 5-phosphate. D-Arabinose 5-phosphate <=> D-Ribulose 5-phosphate (R01530, EC 5.3.1.13). Catalysed by arabinose-5-phosphate isomerase: HB780_21650.
2. D-Arabinose 5-phosphate => 3-Deoxy-D-manno-octulosonate 8-phosphate. 3-Deoxy-D-manno-octulosonate 8-phosphate + Orthophosphate <=> Phosphoenolpyruvate + D-Arabinose 5-phosphate + H2O (R03254, EC 2.5.1.55). Catalysed by 2-dehydro-3-deoxyphosphooctonate aldolase (KDO 8-P synthase): kdsA (HB780_15350).
3. 3-Deoxy-D-manno-octulosonate 8-phosphate => 3-Deoxy-D-manno-octulosonate. Reaction R03350. No gene is listed for this step.
4. 3-Deoxy-D-manno-octulosonate => CMP-3-deoxy-D-manno-octulosonate. CTP + 3-Deoxy-D-manno-octulosonate <=> Diphosphate + CMP-3-deoxy-D-manno-octulosonate (R03351, EC 2.7.7.38). Catalysed by 3-deoxy-manno-octulosonate cytidylyltransferase (CMP-KDO synthetase): HB780_26445.

[Reaction sequence 10 (genes listed for only part of it)]
1. 1,6-Anhydro-N-acetyl-beta-muramate => N-Acetylmuramic acid 6-phosphate. ATP + 1,6-Anhydro-N-acetyl-beta-muramate + H2O <=> ADP + N-Acetylmuramic acid 6-phosphate (R12755, EC 2.7.1.170). Catalysed by anhydro-N-acetylmuramic acid kinase: HB780_07800.
2. N-Acetylmuramic acid 6-phosphate => N-Acetylmuramate. Reaction R11785. No gene is listed for this step.
3. N-Acetylmuramate => N-Acetylmuramic acid alpha-1-phosphate. N-Acetylmuramate + ATP <=> N-Acetylmuramic acid alpha-1-phosphate + ADP (R11024, EC 2.7.1.221). Catalysed by N-acetylmuramate 1-kinase: tsaE (HB780_25975).
4. N-Acetylmuramic acid alpha-1-phosphate => UDP-N-acetylmuramate. N-Acetylmuramic acid alpha-1-phosphate + UTP <=> UDP-N-acetylmuramate + Diphosphate (R11025, EC 2.7.7.99). Catalysed by N-acetyl-alpha-D-muramate 1-phosphate uridylyltransferase: HB780_25970.

[Reaction sequence 11 (genes listed for only part of it)]
1. UDP-N-acetyl-alpha-D-glucosamine => UDP-N-acetyl-2-amino-2-deoxy-D-glucuronate. UDP-N-acetyl-alpha-D-glucosamine + 2 NAD+ + H2O <=> UDP-N-acetyl-2-amino-2-deoxy-D-glucuronate + 2 NADH + 2 H+ (R00421, EC 1.1.1.136). Catalysed by UDP-N-acetyl-D-glucosamine/UDP-N-acetyl-D-galactosamine dehydrogenase: HB780_25350.
2. UDP-N-acetyl-2-amino-2-deoxy-D-glucuronate <=> UDP-N-acetyl-D-galactosaminuronic acid. Reaction R08706. No gene is listed for this step.
3. From the substrate of step 1: UDP-N-acetyl-alpha-D-glucosamine <=> UDP-N-acetyl-D-galactosamine. Reaction R00418. No gene is listed for this step.
4. UDP-N-acetyl-D-galactosamine => UDP-N-acetyl-D-galactosaminuronic acid. UDP-N-acetyl-D-galactosamine + 2 NAD+ + H2O <=> UDP-N-acetyl-D-galactosaminuronic acid + 2 NADH + 2 H+ (R06894, EC 1.1.1.-). Catalysed by UDP-N-acetyl-D-glucosamine/UDP-N-acetyl-D-galactosamine dehydrogenase: HB780_25350.

[Further reactions]
* D-Glucose 1-phosphate => ADP-glucose. ATP + D-Glucose 1-phosphate <=> Diphosphate + ADP-glucose (R00948, EC 2.7.7.27). Catalysed by glucose-1-phosphate adenylyltransferase: glgC (HB780_21895).
* alpha-D-Glucose 6-phosphate <=> D-Fructose 6-phosphate (R13199, EC 5.3.1.9). Catalysed by glucose-6-phosphate isomerase: pgi (HB780_28490).
* UDP-glucose => UDP-6-sulfoquinovose. UDP-glucose + Sulfite <=> UDP-6-sulfoquinovose + H2O (R05775, EC 3.13.1.1). Catalysed by UDP-sulfoquinovose synthase: HB780_21130.
* UDP-L-arabinose <=> UDP-L-arabinofuranose (R09009, EC 5.4.99.9). Catalysed by UDP-galactopyranose mutase: HB780_13105.
* N-Acetyl-D-glucosamine => N-Acetyl-alpha-D-glucosamine 1-phosphate. N-Acetyl-D-glucosamine + ATP <=> N-Acetyl-alpha-D-glucosamine 1-phosphate + ADP (R08968, EC 2.7.1.162, 2.7.1.-). Catalysed by N-acetylmuramate 1-kinase: tsaE.
* D-Fructose => D-Fructose 6-phosphate. ATP + D-Fructose <=> ADP + D-Fructose 6-phosphate (R00760, EC 2.7.1.4). Catalysed by fructokinase: HB780_28485.

Name of this pathway: Biosynthesis of nucleotide sugars - Rhizobium lusitanum
KEGG pathway rls01250
Class: Pathway map

[Modules complete in this genome]
* UDP-Glc biosynthesis, Glc => UDP-Glc (M00549)
* dTDP-L-Rha biosynthesis, Glc-1P => dTDP-L-Rha (M00793)
* UDP-GlcNAc biosynthesis, prokaryotes, Fru-6P => UDP-GlcNAc (M00909)
* UDP-MurNAc biosynthesis, Fru-6P => UDP-MurNAc (M00995)
* UDP-GlcA/GalA biosynthesis, UDP-Glc => UDP-GlcA => UDP-GalA (M00999)
* UDP-QuiNAc biosynthesis, UDP-GlcNAc => UDP-QuiNAc (M01009)
* UDP-Galf biosynthesis, UDP-Glc => UDP-Galf (M01004)
* GDP-Man biosynthesis, Fru-6P => GDP-Man (M01000)
* GDP-D-Rha biosynthesis, GDP-Man => GDP-D-Rha (M01018)
